One subsystem of Gut microbiome atlas model msp_0671, a genome-scale metabolic model of Turicibacter sanguinis 1 (metagenomic species pangenome msp_0671): 13 reactions.
The model file names no subsystems; reactions are grouped by the subsystem or pathway that their identifiers have in BiGG, VMH, KEGG or MetaCyc, so a group may be only a fragment of its pathway.

1. 2-Hydroxybutane-1,2,4-tricarboxylate 2-oxoglutarate-lyase, EC 2.3.3.14, 4.1.3.21
   H2O + Acetyl-CoA + 2-Oxoglutarate => CoA + H+ + Homocitrate  (cytosol)

2. L-2-Aminoadipate:2-oxoglutarate aminotransferase, EC 2.6.1.39
   2-Oxoglutarate + L-2-Aminoadipate <=> L-Glutamate + 2-Oxoadipate  (cytosol)

3. Acetyl-L,L-diaminopimelate aminotransferase, EC 2.6.1.-
   2-Oxoglutarate + N-acetyl-LL-2,6-diaminopimelate <=> L-Glutamate + L-2-Acetamido-6-oxopimelate  (cytosol)

4. Acetyl-CoA:L-2,3,4,5-tetrahydrodipicolinate N2-acetyltransferase, EC 2.3.1.89
   H2O + Acetyl-CoA + tetrahydrodipicolinate <=> CoA + L-2-Acetamido-6-oxopimelate  (cytosol)

5. N6-Acetyl-LL-2,6-diaminoheptanedioate amidohydrolase, EC 3.5.1.47
   H2O + N-acetyl-LL-2,6-diaminopimelate => Acetate + LL-2,6-Diaminopimelate  (cytosol)

6. LL-2,6-Diaminoheptanedioate 2-epimerase, EC 5.1.1.7
   LL-2,6-Diaminopimelate <=> meso-2,6-Diaminopimelate  (cytosol)

7. meso-2,6-Diaminoheptanedioate carboxy-lyase, EC 4.1.1.20
   H+ + meso-2,6-Diaminopimelate => CO2 + L-Lysine  (cytosol)

8. meso-2,6-diaminoheptanedioate:NADP+ oxidoreductase (deaminating), EC 1.4.1.16
   H2O + NADP + meso-2,6-Diaminopimelate <=> NADPH + NH3 + H+ + L-2-Amino-6-oxopimelate  (cytosol)

9. UDP-N-acetylmuramoyl-L-alanyl-D-glutamate:meso-2,6-, EC 6.3.2.13
   ATP + meso-2,6-Diaminopimelate + UDP-N-acetylmuramoyl-L-alanyl-D-glutamate => ADP + Phosphate + H+ + UDP-N-acetylmuramoyl-L-alanyl-D-gamma-glutamyl-meso-2-6-diaminopimelate  (cytosol)

10. UDP-N-acetylmuramoyl-L-alanyl-D-glutamyl-meso-2,6-, EC 6.3.2.10, 6.3.2.15
   ATP + Ala-Ala + UDP-N-acetylmuramoyl-L-alanyl-D-gamma-glutamyl-meso-2-6-diaminopimelate => ADP + Phosphate + H+ + UDP-N-acetylmuramoyl-L-alanyl-D-glutamyl-6-carboxy-L-lysyl-D-alanyl- D-alanine  (cytosol)

11. Succinyl-CoA:2,3,4,5-tetrahydropyridine-2,6-dicarboxylate, EC 2.3.1.117
   CoA + N-Succinyl-L-2-amino-6-oxopimelate => H2O + Succinyl-CoA + tetrahydrodipicolinate  (cytosol)

12. 2,3,4,5-Tetrahydrodipicolinate:NAD+ oxidoreductase, EC 1.3.1.26
   NAD + tetrahydrodipicolinate <=> NADH + H+ + Dihydrodipicolinate  (cytosol)

13. 2,3,4,5-Tetrahydrodipicolinate:NADP+ oxidoreductase, EC 1.3.1.26
   NADP + tetrahydrodipicolinate <=> NADPH + H+ + Dihydrodipicolinate  (cytosol)

Subsystem: Lysine biosynthesis